One subsystem of Lactobacillus bombicola strain R-53102 (Tjmoutinho/Lactobacillus), a genome-scale metabolic model of Lactobacillus bombicola: 33 reactions and 26 genes.
The model file names no subsystems; reactions are grouped by the subsystem or pathway that their identifiers have in BiGG, VMH, KEGG or MetaCyc, so a group may be only a fragment of its pathway.

- ATP + CMP + H+ <=> ADP + CDP in the cytosol. ATP:CMP phosphotransferase (EC 2.7.4.14, 2.7.4.25), encoded by 1505723_._3_._peg_._259.
- ATP + H+ + dCMP <=> ADP + dCDP in the cytosol. ATP:dCMP phosphotransferase (EC 2.7.4.14, 2.7.4.25), encoded by 1505723_._3_._peg_._259.
- H2O + H+ + dCMP => NH3 + dUMP in the cytosol. dCMP aminohydrolase (EC 3.5.4.12), encoded by 1505723_._3_._peg_._832.
- ATP + Deoxyuridine <=> ADP + H+ + dUMP in the cytosol. ATP:deoxyuridine 5'-phosphotransferase (EC 2.7.1.21), encoded by 1505723_._3_._peg_._670.
- ATP + H+ + dUMP <=> ADP + dUDP in the cytosol. ATP:dUMP phosphotransferase (EC 2.7.4.4, 2.7.4.9), encoded by 1505723_._3_._peg_._1392.
- H2O + S-Dihydroorotate <=> H+ + N-Carbamoyl-L-aspartate in the cytosol. (S)-Dihydroorotate amidohydrolase (EC 3.5.2.3), encoded by 1505723_._3_._peg_._1456.
- ITP + Cytidine <=> CMP + H+ + IDP in the cytosol. ITP:cytidine 5'-phosphotransferase (EC 2.7.1.48), encoded by 1505723_._3_._peg_._259.
- ITP + Uridine <=> H+ + IDP + UMP in the cytosol. ITP:uridine 5'-phosphotransferase (EC 2.7.1.48), encoded by 1505723_._3_._peg_._1206.
- GTP + Uridine <=> GDP + H+ + UMP in the cytosol. GTP:uridine 5'-phosphotransferase (EC 2.7.1.48), encoded by 1505723_._3_._peg_._1206.
- ATP + H+ + UMP <=> ADP + UDP in the cytosol. ATP:UMP phosphotransferase (EC 2.7.4.14, 2.7.4.22, 2.7.4.4), encoded by 1505723_._3_._peg_._721 or 1505723_._3_._peg_._1392.
- ATP + Uridine <=> ADP + H+ + UMP in the cytosol. ATP:uridine 5'-phosphotransferase (EC 2.7.1.48), encoded by 1505723_._3_._peg_._1206.
- GTP + Cytidine <=> GDP + CMP + H+ in the cytosol. GTP:cytidine 5'-phosphotransferase (EC 2.7.1.-, 2.7.1.48), encoded by 1505723_._3_._peg_._1206.
- H2O + 2',3'-Cyclic CMP => H+ + 3'-CMP in the cytosol. 2',3'-Cyclic CMP 3'-nucleotidohydrolase (EC 3.1.4.16), encoded by 1505723_._3_._peg_._246.
- H2O + 2',3'-Cyclic UMP => H+ + 3'-UMP in the cytosol. 2',3'-Cyclic UMP 3'-nucleotidohydrolase (EC 3.1.4.16), encoded by 1505723_._3_._peg_._246.
- H2O + ATP + L-Glutamine + UTP => ADP + Phosphate + L-Glutamate + CTP + 2 H+ in the cytosol. UTP:L-glutamine amido-ligase (ADP-forming) (EC 6.3.4.2), encoded by 1505723_._3_._peg_._812.
- ATP + NH3 + UTP <=> ADP + Phosphate + CTP + 2 H+ in the cytosol. UTP:ammonia ligase(ADP-forming) (EC 6.3.4.2), encoded by 1505723_._3_._peg_._812.
- CTP + trdrd => H2O + dCTP + trdox in the cytosol. 2'-Deoxyuridine 5'-triphosphate:oxydized-thioredoxin 2'-oxidoreductase (EC 1.17.4.2), no gene assigned.
- NADPH + H+ + trdox <=> NADP + trdrd in the cytosol. NADPH:oxidized-thioredoxin oxidoreductase (EC 1.6.4.5, 1.8.1.9), encoded by 1505723_._3_._peg_._1094 or 1505723_._3_._peg_._586.
- H2O + 2 ATP + L-Glutamine + H2CO3 => 2 ADP + Phosphate + L-Glutamate + 2 H+ + Carbamoylphosphate in the cytosol. hydrogen-carbonate:L-glutamine amido-ligase (ADP-forming, carbamate-phosphorylating) (EC 6.3.5.5), encoded by (1505723_._3_._peg_._1454 or 1505723_._3_._peg_._291) and (1505723_._3_._peg_._1455 or 1505723_._3_._peg_._292).
- L-Aspartate + Carbamoylphosphate => Phosphate + H+ + N-Carbamoyl-L-aspartate in the cytosol. Carbamoyl-phosphate:L-aspartate carbamoyltransferase (EC 2.1.3.2), encoded by 1505723_._3_._peg_._1457.
- ATP + Cytidine <=> ADP + CMP + H+ in the cytosol. ATP:cytidine 5'-phosphotransferase (EC 2.7.1.-, 2.7.1.213, 2.7.1.48), encoded by 1505723_._3_._peg_._1206.
- UTP + Cytidine <=> UDP + CMP + H+ in the cytosol. UTP:cytidine 5'-phosphotransferase (EC 2.7.1.48), encoded by 1505723_._3_._peg_._1206.
- ATP + Thymidine <=> ADP + H+ + dTMP in the cytosol. ATP:thymidine 5'-phosphotransferase (EC 2.7.1.21), encoded by 1505723_._3_._peg_._670.
- ATP + H+ + dTMP <=> ADP + dTDP in the cytosol. ATP:dTMP phosphotransferase (EC 2.7.4.12, 2.7.4.13, 2.7.4.9), encoded by 1505723_._3_._peg_._1319.
- H2O + H+ + Deoxycytidine => NH3 + Deoxyuridine in the cytosol. Deoxycytidine aminohydrolase (EC 3.5.4.14, 3.5.4.5), encoded by 1505723_._3_._peg_._1400.
- H2O + H+ + Cytidine => NH3 + Uridine in the cytosol. Cytidine aminohydrolase (EC 3.5.4.5), encoded by 1505723_._3_._peg_._1400.
- Phosphate + Uridine <=> Uracil + Ribose 1-phosphate in the cytosol. Uridine:phosphate alpha-D-ribosyltransferase (EC 2.4.2.2, 2.4.2.3), encoded by 1505723_._3_._peg_._1357.
- Uracil + ribose-5-phosphate => H2O + Pseudouridine 5'-phosphate in the cytosol. uracil hydro-lyase (adding D-ribose 5-phosphate;pseudouridine-5'-phosphate-forming) (EC 3.2.-.-, 4.2.1.70), encoded by 1505723_._3_._peg_._256 and 1505723_._3_._peg_._293.
- Uracil + PRPP => PPi + H+ + UMP in the cytosol. UMP:diphosphate phospho-alpha-D-ribosyltransferase (EC 2.4.2.9), encoded by 1505723_._3_._peg_._1458 and 1505723_._3_._peg_._674.
- H2O + dUTP => PPi + 2 H+ + dUMP in the cytosol. dUTP nucleotidohydrolase (EC 3.6.1.19, 3.6.1.23), encoded by 1505723_._3_._peg_._1292.
- NAD + S-Dihydroorotate => NADH + H+ + Orotate in the cytosol. (S)-dihydroorotate:NAD+ oxidoreductase (EC 1.3.1.14, 1.3.3.2), no gene assigned.
- PRPP + Orotate => PPi + H+ + Orotidylic acid in the cytosol. Orotidine-5'-phosphate:diphosphate phospho-alpha-D-ribosyl-transferase (EC 2.4.2.10), encoded by 1505723_._3_._peg_._1461.
- H+ + Orotidylic acid => CO2 + UMP in the cytosol. orotidine-5'-phosphate carboxy-lyase (UMP-forming) (EC 4.1.1.23), encoded by 1505723_._3_._peg_._1460.

Subsystem: Pyrimidine metabolism